Glycolysis / Gluconeogenesis - Prochlorococcus marinus MIT 9215
KEGG pathway pmh00010
Organism: Prochlorococcus marinus MIT 9215 (Prokaryotes > Bacteria > Cyanobacteriota > Prochlorococcus)
Genes are placed on KEGG's reference pathway by orthology. The organism may not use every step.
Class: Metabolism > Carbohydrate metabolism

Glycolysis, core module involving three-carbon compounds (module M00002, complete in this genome):
1) Glycerone phosphate <=> D-Glyceraldehyde 3-phosphate. D-Glyceraldehyde 3-phosphate <=> Glycerone phosphate (R01015, EC 5.3.1.1). Catalysed by triosephosphate isomerase (TIM): tpi (P9215_10731).
2) D-Glyceraldehyde 3-phosphate <=> 3-Phospho-D-glyceroyl phosphate. D-Glyceraldehyde 3-phosphate + Orthophosphate + NAD+ <=> 3-Phospho-D-glyceroyl phosphate + NADH + H+ (R01061, EC 1.2.1.59). Catalysed by glyceraldehyde-3-phosphate dehydrogenase (NAD(P)+) (phosphorylating): gap2 (P9215_00221). Alternatively: D-Glyceraldehyde 3-phosphate + Orthophosphate + NADP+ <=> 3-Phospho-D-glyceroyl phosphate + NADPH + H+ (R01063, EC 1.2.1.59). Catalysed by glyceraldehyde-3-phosphate dehydrogenase (NAD(P)+) (phosphorylating): gap2.
3) 3-Phospho-D-glyceroyl phosphate <=> 3-Phospho-D-glycerate. ATP + 3-Phospho-D-glycerate <=> ADP + 3-Phospho-D-glyceroyl phosphate (R01512, EC 2.7.2.3). Catalysed by phosphoglycerate kinase: pgk (P9215_02131).
4) 3-Phospho-D-glycerate <=> 2-Phospho-D-glycerate. 2-Phospho-D-glycerate <=> 3-Phospho-D-glycerate (R01518, EC 5.4.2.12). Catalysed by 2,3-bisphosphoglycerate-independent phosphoglycerate mutase: gpmI (P9215_17011).
5) 2-Phospho-D-glycerate <=> Phosphoenolpyruvate. 2-Phospho-D-glycerate <=> Phosphoenolpyruvate + H2O (R00658, EC 4.2.1.11). Catalysed by enolase 1/2/3: eno (P9215_02271).
6) Phosphoenolpyruvate => Pyruvate. ATP + Pyruvate <=> ADP + Phosphoenolpyruvate (R00200, EC 2.7.1.40). Catalysed by pyruvate kinase: pykF (P9215_09791), P9215_14231.

Pyruvate oxidation, pyruvate => acetyl-CoA (module M00307, complete in this genome):
1) Pyruvate + Thiamin diphosphate => 2-(alpha-Hydroxyethyl)thiamine diphosphate. Pyruvate + Thiamin diphosphate <=> 2-(alpha-Hydroxyethyl)thiamine diphosphate + CO2 (R00014, EC 1.2.4.1). Catalysed by pyruvate dehydrogenase E1 component subunit alpha: acoA (P9215_15161); pyruvate dehydrogenase E1 component subunit beta: pdhB (P9215_09601).
2) 2-(alpha-Hydroxyethyl)thiamine diphosphate + Enzyme N6-(lipoyl)lysine <=> [Dihydrolipoyllysine-residue acetyltransferase] S-acetyldihydrolipoyllysine + Thiamin diphosphate (R03270, EC 1.2.4.1). Catalysed by pyruvate dehydrogenase E1 component subunit alpha: acoA; pyruvate dehydrogenase E1 component subunit beta: pdhB.
3) [Dihydrolipoyllysine-residue acetyltransferase] S-acetyldihydrolipoyllysine <=> Acetyl-CoA + Enzyme N6-(dihydrolipoyl)lysine. Acetyl-CoA + Enzyme N6-(dihydrolipoyl)lysine <=> CoA + [Dihydrolipoyllysine-residue acetyltransferase] S-acetyldihydrolipoyllysine (R02569, EC 2.3.1.12). Catalysed by pyruvate dehydrogenase E2 component (dihydrolipoyllysine-residue acetyltransferase): odhB (P9215_04811).
  Alternative to steps 1-3: Pyruvate => Acetyl-CoA. Pyruvate + CoA + NAD+ <=> Acetyl-CoA + CO2 + NADH + H+ (R00209, EC 1.2.1.104). Catalysed by pyruvate dehydrogenase E1 component subunit alpha: acoA; pyruvate dehydrogenase E1 component subunit beta: pdhB; dihydrolipoyl dehydrogenase: lpd (P9215_15261); pyruvate dehydrogenase E2 component (dihydrolipoyllysine-residue acetyltransferase): odhB.
4) Enzyme N6-(dihydrolipoyl)lysine <=> Enzyme N6-(lipoyl)lysine. Enzyme N6-(dihydrolipoyl)lysine + NAD+ <=> Enzyme N6-(lipoyl)lysine + NADH + H+ (R07618, EC 1.8.1.4). Catalysed by dihydrolipoyl dehydrogenase: lpd.

Glycolysis (Embden-Meyerhof pathway), glucose => pyruvate (module M00001, partly present):
1) alpha-D-Glucose => alpha-D-Glucose 6-phosphate. ATP + alpha-D-Glucose <=> ADP + alpha-D-Glucose 6-phosphate (R01786, EC 2.7.1.2). Catalysed by glucokinase: glk (P9215_06781).
2) alpha-D-Glucose 6-phosphate <=> D-Fructose 6-phosphate (R13199, EC 5.3.1.9). Catalysed by glucose-6-phosphate isomerase: pgi (P9215_10021).
3) D-Fructose 6-phosphate => D-Fructose 1,6-bisphosphate. Reaction R00756 or R05805. No gene is listed for this step.
4) D-Fructose 1,6-bisphosphate <=> Glycerone phosphate + D-Glyceraldehyde 3-phosphate (R01068, EC 4.1.2.13). Catalysed by fructose-bisphosphate aldolase, class I: P9215_08761.
5) Glycerone phosphate <=> D-Glyceraldehyde 3-phosphate. Reaction R01015 (tpi), as in step 1 of module M00002.
6) D-Glyceraldehyde 3-phosphate <=> 3-Phospho-D-glyceroyl phosphate. Reaction R01061 (gap2), as in step 2 of module M00002. Alternatively: Reaction R01063 (gap2), as in step 2 of module M00002.
7) 3-Phospho-D-glyceroyl phosphate <=> 3-Phospho-D-glycerate. Reaction R01512 (pgk), as in step 3 of module M00002.
8) 3-Phospho-D-glycerate <=> 2-Phospho-D-glycerate. Reaction R01518 (gpmI), as in step 4 of module M00002.
9) 2-Phospho-D-glycerate <=> Phosphoenolpyruvate. Reaction R00658 (eno), as in step 5 of module M00002.
10) Phosphoenolpyruvate => Pyruvate. Reaction R00200 (pykF, P9215_14231), as in step 6 of module M00002.

Further reactions:
  D-Fructose 1,6-bisphosphate => D-Fructose 6-phosphate. D-Fructose 1,6-bisphosphate + H2O <=> D-Fructose 6-phosphate + Orthophosphate (R00762, EC 3.1.3.11). Catalysed by fructose-1,6-bisphosphatase II / sedoheptulose-1,7-bisphosphatase: glpX (P9215_08611).
  beta-D-Glucose => beta-D-Glucose 6-phosphate. ATP + beta-D-Glucose <=> ADP + beta-D-Glucose 6-phosphate (R01600, EC 2.7.1.2). Catalysed by glucokinase: glk.
  alpha-D-Glucose 6-phosphate <=> beta-D-Glucose 6-phosphate (R02739, EC 5.3.1.9). Catalysed by glucose-6-phosphate isomerase: pgi.
  alpha-D-Glucose 6-phosphate <=> beta-D-Fructose 6-phosphate (R02740, EC 5.3.1.9). Catalysed by glucose-6-phosphate isomerase: pgi.
  Acetate => Acetyl-CoA. ATP + Acetate + CoA <=> AMP + Diphosphate + Acetyl-CoA (R00235, EC 6.2.1.1). Catalysed by acetyl-CoA synthetase: acs (P9215_07011).
  Acetaldehyde <=> Acetate. Acetaldehyde + NAD+ + H2O <=> Acetate + NADH + H+ (R00710, EC 1.2.1.3). Catalysed by aldehyde dehydrogenase (NAD+): P9215_03571.
  D-Glucose 1-phosphate <=> alpha-D-Glucose 6-phosphate (R00959, EC 5.4.2.2). Catalysed by phosphoglucomutase: pgm (P9215_00891).

Modules complete in this genome:
  Glycolysis, core module involving three-carbon compounds (M00002)
  Pyruvate oxidation, pyruvate => acetyl-CoA (M00307)
